Path2Models BMID000000140831: Biosynthesis of vancomycin group antibiotics
Organism: Gardnerella vaginalis (strain 409-05)
1 reaction and 2 genes.
The model assigns no subsystems; reactions are grouped by the KEGG pathway of their KEGG reaction, so a group may be only a fragment of its pathway. Arrows are two-way because the pipeline did not curate directions.

- H2O + dTDP-4-dehydro-6-deoxy-alpha-D-glucose <-> dTDP-alpha-D-glucose in the intracellular. dTDPglucose 4,6-hydro-lyase (EC 4.2.1.46), encoded by HMPREF0424_1177 or MetaCyc_GJPT_1171_MONOMER. KEGG R06513.

Genes: HMPREF0424_1177, MetaCyc_GJPT_1171_MONOMER